Path2Models BMID000000141946: Aminoacyl-tRNA biosynthesis
Organism: Spirochaeta caldaria (strain ATCC 51460 / DSM 7334 / H1)
26 reactions and 50 genes.
The model assigns no subsystems; reactions are grouped by the KEGG pathway of their KEGG reaction, so a group may be only a fragment of its pathway. Arrows are two-way because the pipeline did not curate directions.

1. 10-Formyltetrahydrofolate:L-methionyl-tRNA N-formyltransferase, EC 2.1.2.9
   (6S)-5,6,7,8-tetrahydrofolate + N-formylmethionyl-tRNA(fMet) <=> 10-formyltetrahydrofolate(2-) + Met-tRNA(Met)  (intracellular)
   Genes: Spica_2333
   KEGG R03940

2. L-Methionine:tRNAMet ligase (AMP-forming), EC 6.1.1.10
   H(+) + diphosphate(3-) + AMP + Met-tRNA(Met) <=> ATP + L-methionine zwitterion + tRNA(Met)  (intracellular)
   Genes: Spica_1283 or MetaCyc_GHIK_1323_MONOMER
   KEGG R03659

3. L-Cysteine:tRNA(Cys) ligase (AMP-forming), EC 6.1.1.16
   H(+) + ATP + L-cysteine zwitterion + tRNA(Cys) <=> diphosphate(3-) + AMP + L-cysteinyl-tRNA(Cys)  (intracellular)
   Genes: Spica_0668 or MetaCyc_GHIK_688_MONOMER
   KEGG R03650

4. L-glutamate:tRNA(Glu) ligase (AMP-forming), EC 6.1.1.17, 6.1.1.24
   ATP + L-glutamate + tRNA(Glu) <=> diphosphate(3-) + AMP + L-glutamyl-tRNA(Glu)  (intracellular)
   Genes: Spica_0891 or MetaCyc_GHIK_919_MONOMER
   KEGG R05578

5. Glu-tRNA(Gln):L-glutamine amido-ligase(ADP-forming), EC 6.3.5.7
   H2O + ATP + L-glutamine zwitterion + L-glutamyl-tRNA(Glu) <=> 2 H(+) + ADP + L-glutamate + Gln-tRNA(Gln) + phosphate  (intracellular)
   Genes: Spica_0988 or Spica_0989 or MetaCyc_GHIK_1017_MONOMER
   KEGG R03905

6. L-Glutamine:tRNA(Gln) ligase (AMP-forming), EC 6.1.1.18
   H(+) + diphosphate(3-) + AMP + Gln-tRNA(Gln) <=> ATP + L-glutamine zwitterion + tRNA(Gln)  (intracellular)
   Genes: Spica_0658 or MetaCyc_GHIK_678_MONOMER
   KEGG R03652

7. Asp-tRNA(Asn):L-glutamine amido-ligase (ADP-forming), EC 6.3.5.6
   H2O + ATP + L-glutamine zwitterion + L-aspartyl-tRNA(Asn) <=> 2 H(+) + ADP + L-glutamate + Asn-tRNA(Asn) + phosphate  (intracellular)
   Genes: Spica_0988 or Spica_0989 or MetaCyc_GHIK_1017_MONOMER
   KEGG R04212

8. L-Asparagine:tRNA(Asn) ligase (AMP-forming), EC 6.1.1.22
   H(+) + diphosphate(3-) + AMP + Asn-tRNA(Asn) <=> L-asparagine zwitterion + ATP + tRNA(Asn)  (intracellular)
   Genes: Spica_1628 or MetaCyc_GHIK_1675_MONOMER
   KEGG R03648

9. L-Aspartate:tRNAAsp ligase (AMP-forming), EC 6.1.1.-, 6.1.1.23
   ATP + L-aspartate(1-) + tRNA(Asn) <=> diphosphate(3-) + AMP + L-aspartyl-tRNA(Asn)  (intracellular)
   Genes: Spica_0990 or MetaCyc_GHIK_1019_MONOMER
   KEGG R03647

10. L-Aspartate:tRNA(Asp) ligase (AMP-forming), EC 6.1.1.12, 6.1.1.23
   ATP + L-aspartate(1-) + tRNA(Asp) <=> diphosphate(3-) + AMP + L-aspartyl-tRNA(Asn)  (intracellular)
   Genes: Spica_0269 or Spica_0990 or MetaCyc_GHIK_276_MONOMER or MetaCyc_GHIK_1019_MONOMER
   KEGG R05577

11. L-Isoleucine:tRNA(Ile) ligase (AMP-forming), EC 6.1.1.5
   H(+) + diphosphate(3-) + AMP + L-isoleucyl-tRNA(Ile) <=> L-isoleucine zwitterion + ATP + tRNA(Ile)  (intracellular)
   Genes: Spica_1181 or MetaCyc_GHIK_1220_MONOMER
   KEGG R03656

12. L-Histidine:tRNA(His) ligase (AMP-forming), EC 6.1.1.21
   H(+) + diphosphate(3-) + AMP + L-histidyl-tRNA(His) <=> L-histidine zwitterion + ATP + tRNA(His)  (intracellular)
   Genes: Spica_1334 or MetaCyc_GHIK_1374_MONOMER
   KEGG R03655

13. L-Phenylalanine:tRNA(Ala) ligase (AMP-forming), EC 6.1.1.20
   H(+) + diphosphate(3-) + AMP + L-phenylalanyl-tRNA(Phe) <=> ATP + tRNA(Phe) + L-phenylalanine  (intracellular)
   Genes: Spica_0156 or Spica_0157 or MetaCyc_GHIK_157_MONOMER or MetaCyc_GHIK_158_MONOMER
   KEGG R03660

14. L-Arginine:tRNA(Arg) ligase (AMP-forming), EC 6.1.1.19
   2 H(+) + diphosphate(3-) + AMP + Arg-tRNA(Arg) <=> ATP + L-argininium(1+) + tRNA(Arg)  (intracellular)
   Genes: Spica_0781 or MetaCyc_GHIK_805_MONOMER
   KEGG R03646

15. glycine:tRNA(Gly) ligase (AMP-forming), EC 6.1.1.14
   H(+) + diphosphate(3-) + AMP + glycyl-tRNA(Gly) <=> glycine + ATP + tRNA(Gly)  (intracellular)
   Genes: Spica_0896 or MetaCyc_GHIK_924_MONOMER
   KEGG R03654

16. L-Serine:tRNA(Ser) ligase (AMP-forming), EC 6.1.1.11
   H(+) + diphosphate(3-) + AMP + L-seryl-tRNA(Ser) <=> ATP + L-serine + tRNA(Ser)  (intracellular)
   Genes: Spica_0561 or MetaCyc_GHIK_581_MONOMER
   KEGG R03662

17. L-serine:tRNASec ligase (AMP-forming), EC 6.1.1.11
   H(+) + ATP + L-serine + tRNA(Sec) <=> diphosphate(3-) + AMP + L-seryl-tRNA(Sec)  (intracellular)
   Genes: Spica_0561 or MetaCyc_GHIK_581_MONOMER
   KEGG R08218

18. L-Valine:tRNAVal ligase (AMP-forming), EC 6.1.1.9
   H(+) + diphosphate(3-) + AMP + L-valyl-tRNA(Val) <=> L-valine zwitterion + ATP + tRNA(Val)  (intracellular)
   Genes: Spica_1829 or MetaCyc_GHIK_1882_MONOMER or MetaCyc_GHIK_2772_MONOMER
   KEGG R03665

19. L-Alanine:tRNA(Ala) ligase (AMP-forming), EC 6.1.1.7
   H(+) + diphosphate(3-) + AMP + Ala-tRNA(Ala) <=> ATP + L-alanine zwitterion + tRNA(Ala)  (intracellular)
   Genes: Spica_0922 or MetaCyc_GHIK_950_MONOMER
   KEGG R03038

20. L-Lysine:tRNALys ligase (AMP-forming), EC 6.1.1.6
   H(+) + ATP + L-lysinium(1+) + MNXM95609 <=> diphosphate(3-) + AMP + L-lysyl-tRNA(Lys)  (intracellular)
   Genes: Spica_0977 or Spica_2517 or MetaCyc_GHIK_1006_MONOMER or MetaCyc_GHIK_2574_MONOMER
   KEGG R03658

21. L-Leucine:tRNA(Leu) ligase (AMP-forming), EC 6.1.1.4
   H(+) + diphosphate(3-) + AMP + Leu-tRNA(Leu) <=> L-leucine zwitterion + ATP + tRNA(Leu)  (intracellular)
   Genes: Spica_2714
   KEGG R03657

22. L-Threonine:tRNA(Thr) ligase (AMP-forming), EC 6.1.1.3
   H(+) + diphosphate(3-) + AMP + L-threonyl-tRNA(Thr) <=> L-threonine zwitterion + ATP + tRNA(Thr)  (intracellular)
   Genes: Spica_2394 or MetaCyc_GHIK_2451_MONOMER
   KEGG R03663

23. L-Tryptophan -tRNA(Trp) ligase (AMP-forming), EC 6.1.1.2
   H(+) + diphosphate(3-) + AMP + L-tryptophyl-tRNA(Trp) <=> ATP + tRNA(Trp) + L-tryptophan zwitterion  (intracellular)
   Genes: Spica_0495 or MetaCyc_GHIK_515_MONOMER
   KEGG R03664

24. L-Tyrosine:tRNA(Tyr) ligase (AMP-forming), EC 6.1.1.1
   H(+) + diphosphate(3-) + AMP + L-tyrosyl-tRNA(Tyr) <=> ATP + L-tyrosine zwitterion + tRNA(Tyr)  (intracellular)
   Genes: Spica_1931 or MetaCyc_GHIK_1984_MONOMER
   KEGG R02918

25. L-proline:tRNA(Pro) ligase (AMP-forming), EC 6.1.1.15
   H(+) + diphosphate(3-) + AMP + L-prolyl-tRNA(Pro) <=> L-proline + ATP + tRNA(Pro)  (intracellular)
   Genes: Spica_2807 or MetaCyc_GHIK_2867_MONOMER
   KEGG R03661

26. L-Glutamate:tRNA(Gln) ligase (AMP-forming), EC 6.1.1.24
   H(+) + ATP + tRNA(Gln) + L-glutamate <=> diphosphate(3-) + AMP + L-glutamyl-tRNA(Glu)  (intracellular)
   Genes: MetaCyc_GHIK_919_MONOMER
   KEGG R03651